Fatty acid activation in an organism or community that the file does not name
Subsystem of YH_bin_16_pep (JianfengLiu1/Biohydrogen_GEMs_iMeta), a genome-scale metabolic model of an organism or community that the file does not name. It holds 3 reactions and 1 gene.
The model file names no subsystems; reactions are grouped by the subsystem or pathway that their identifiers have in BiGG, VMH, KEGG or MetaCyc, so a group may be only a fragment of its pathway.

1. Fatty acid  CoA ligase  hexadecanoate (FACOAL160), EC 6.2.1.3
   ATP + CoA + Hexadecanoate (n-C16:0) => AMP + Palmitoyl-CoA (n-C16:0CoA) + Diphosphate  (cytosol)
   Genes: YH_bin_16_GM001192

2. Fatty acid  CoA ligase  hexadecenoate (FACOAL161)
   ATP + CoA + Hexadecenoate (n-C16:1) => AMP + Hexadecenoyl-CoA (n-C16:1CoA) + Diphosphate  (cytosol)
   Genes: YH_bin_16_GM001192

3. Fatty acid  CoA ligase  octadecenoate (FACOAL181)
   ATP + CoA + Octadecenoate (n-C18:1) => AMP + Octadecenoyl-CoA (n-C18:1CoA) + Diphosphate  (cytosol)
   Genes: YH_bin_16_GM001192